Organism: Caenorhabditis elegans
Category: Metabolic

Description:
A triglyceride (TG, triacylglycerol, TAG, or triacylglyceride) is an ester derived from glycerol and three fatty acids. Triglycerides are the main constituents of body fat in humans and other animals, as well as vegetable fat (Wikipedia). De novo biosynthesis of triglycerides is also known as the phosphatidic acid pathway. All membrane-localized enzymes are coloured dark green in the image. First, dihydroxyacetone phosphate (or glycerone phosphate) from glycolysis is used by the cytoplasmic enzyme glycerol-3-phosphate dehydrogenase [NAD(+)] to synthesize sn-glycerol 3-phosphate. Second, the mitochondrial outer membrane enzyme glycerol-3-phosphate acyltransferase esterifies an acyl-group to the sn-1 position of sn-glycerol 3-phosphate to form 1-acyl-sn-glycerol 3-phosphate (lysophosphatidic acid or LPA). The next three steps are localized to the endoplasmic reticulum membrane. The enzyme 1-acyl-sn-glycerol-3-phosphate acyltransferase converts LPA into phosphatidic acid (1,2-diacyl-sn-glycerol 3-phosphate) by esterifying an acyl-group to the sn-2 position of the glycerol backbone. Next, phosphatidate phosphatase catalyzes the conversion of phosphatidic acid into diacylglycerol. Last, the enzyme diacylglycerol O-acyltransferase synthesizes triacylglycerol from diacylglycerol and a fatty acyl-CoA.

Steps:
1. NADH + Dihydroxyacetone phosphate + Hydrogen Ion => NAD + Glycerol 3-phosphate; enzyme: Glycerol-3-phosphate dehydrogenase [NAD(+)], cytoplasmic (gpdh-2)
2. Isoheptadecanoyl-CoA + Glycerol 3-phosphate => Coenzyme A + LPA(i-17:0/0:0); enzyme: Probable glycerol-3-phosphate acyltransferase, mitochondrial (acl-6)
3. Transport: LPA(i-17:0/0:0) [Mitochondrial Outer Membrane] => LPA(i-17:0/0:0) [Endoplasmic Reticulum Membrane]
4. LPA(i-17:0/0:0) + Isoheptadecanoyl-CoA => Coenzyme A + PA(i-17:0/i-17:0); enzyme: Putative 1-acyl-sn-glycerol-3-phosphate acyltransferase acl-1 (acl-1)
5. Water + PA(i-17:0/i-17:0) => DG(i-17:0/i-17:0/0:0) + Phosphate; enzyme: LiPIN (Mammalian lipodystrophy associated) homolog (lpin-1)
6. DG(i-17:0/i-17:0/0:0) + Arachidonyl-CoA => Coenzyme A + TG(i-17:0/i-17:0/20:4(5Z,8Z,11Z,14Z)); enzyme: O-acyltransferase (mboa-2)

Linked pathways:
Glycolysis via Dihydroxyacetone phosphate

Proteins:
Probable glycerol-3-phosphate dehydrogenase 2 (gpdh-2, P34517); O-acyltransferase (mboa-2, Q9NCE1); LiPIN (Mammalian lipodystrophy associated) homolog (lpin-1, Q9XXT5); Putative 1-acyl-sn-glycerol-3-phosphate acyltransferase acl-1 (acl-1, Q93841); Probable glycerol-3-phosphate acyltransferase, mitochondrial (acl-6, Q22949)

Metabolites:
Arachidonyl-CoA; Coenzyme A; DG(i-17:0/i-17:0/0:0); Dihydroxyacetone phosphate; Glycerol 3-phosphate; Hydrogen Ion; Isoheptadecanoyl-CoA; LPA(i-17:0/0:0); NAD; NADH; PA(i-17:0/i-17:0); Phosphate; TG(i-17:0/i-17:0/20:4(5Z,8Z,11Z,14Z)); Water

Pathway: De Novo Triacylglycerol Biosynthesis TG(i-17:0/i-17:0/20:4(5Z,8Z,11Z,14Z)) (SMP0085959, PW086978)